Vitamin B6 metabolism in Bacillus thuringiensis serovar chinensis CT-43
Subsystem of Path2Models BMID000000141031, a genome-scale metabolic model of Bacillus thuringiensis serovar chinensis CT-43. It holds 9 reactions and 5 genes.
The model assigns no subsystems; reactions are grouped by the KEGG pathway of their KEGG reaction, so a group may be only a fragment of its pathway. Arrows are two-way because the pipeline did not curate directions.

- H(+) + pyridoxamine 5'-phosphate(1-) + ADP <=> ATP + pyridoxaminium(1+) in the intracellular. ATP:pyridoxal 5'-phosphotransferase (EC 2.7.1.35), encoded by CT43_CH5453.
- H2O + pyridoxamine 5'-phosphate(1-) <=> pyridoxaminium(1+) + phosphate in the intracellular. pyridoxamine-5'-phosphate phosphohydrolase (EC 3.1.3.74), encoded by CT43_CH5453.
- H(+) + pyridoxine 5'-phosphate(2-) + ADP <=> ATP + pyridoxine in the intracellular. ATP:pyridoxine 5'-phosphotransferase (EC 2.7.1.-, 2.7.1.35), encoded by CT43_CH5453.
- H2O + pyridoxine 5'-phosphate(2-) <=> pyridoxine + phosphate in the intracellular. pyridoxine-5'-phosphate phosphohydrolase (EC 3.1.3.74), encoded by CT43_CH5453.
- H2O + 4-(phosphonooxy)-L-threonine <=> 4-hydroxy-L-threonine + phosphate in the intracellular. O-Phospho-4-hydroxy-L-threonine phospho-lyase (adding water) (EC 4.2.3.1), encoded by CT43_CH1922.
- 2-oxoglutarate + 4-(phosphonooxy)-L-threonine <=> (R)-3-hydroxy-2-oxo-4-(phosphonatoooxy)butanoate + L-glutamate in the intracellular. O-Phospho-4-hydroxy-L-threonine:2-oxoglutarate aminotransferase (EC 2.6.1.52), encoded by CT43_CH3196.
- H(+) + pyridoxal 5'-phosphate + 3 H2O + L-glutamate + phosphate <=> D-ribulose 5-phosphate(2-) + L-glutamine zwitterion + D-glyceraldehyde 3-phosphate in the intracellular. Pyridoxal 5-phosphate synthase (EC 4.3.3.6), encoded by CT43_CH0011 or CT43_CH0010.
- H(+) + pyridoxal 5'-phosphate + ADP <=> ATP + pyridoxal in the intracellular. ATP:pyridoxal 5'-phosphotransferase (EC 2.7.1.35), encoded by CT43_CH5453.
- pyridoxal + phosphate <=> pyridoxal 5'-phosphate + H2O in the intracellular. pyridoxal-5'-phosphate phosphohydrolase (EC 3.1.3.74), encoded by CT43_CH5453.

Genes: CT43_CH0011, CT43_CH0010, CT43_CH5453, CT43_CH1922, CT43_CH3196